Methylglyoxal Metabolism in an organism or community that the file does not name
Subsystem of lane122s000543_bin.1.p (franciscozorrilla/soil_auxo), a genome-scale metabolic model of an organism or community that the file does not name. It holds 3 reactions and 4 genes.
The model file names no subsystems; reactions are grouped by the subsystem or pathway that their identifiers have in BiGG, VMH, KEGG or MetaCyc, so a group may be only a fragment of its pathway.

1. Methylglyoxal synthase (MGSA), EC 4.2.3.3
   Dihydroxyacetone phosphate → Methylglyoxal + Phosphate  (cytosol)
   Genes: none (spontaneous)
   Rhea 17937, 17938; KEGG R01016; MetaNetX MNXR101551

2. Aldose reductase (methylglyoxal) (ALR2), EC 1.1.1.-
   H+ + Methylglyoxal + NADPH → Acetol cytosol + NADP+  (cytosol)
   Genes: NODE_15_length_75268_cov_133_050338_1 or NODE_15_length_75268_cov_133_050338_8 or NODE_2_length_541724_cov_114_847661_197
   Rhea 27986, 27987; KEGG R02528; MetaNetX MNXR95788

3. L-Lactaldehyde:NADP+ 1-oxidoreductase (LALDO3), EC 1.1.1.283, 1.2.1.49
   H+ + Methylglyoxal + NADPH → L-Lactaldehyde + NADP+  (cytosol)
   Genes: NODE_4_length_354103_cov_152_175837_147
   Rhea 21748, 21749; KEGG R02260; MetaNetX MNXR101010

Genes: NODE_15_length_75268_cov_133_050338_1, NODE_15_length_75268_cov_133_050338_8, NODE_2_length_541724_cov_114_847661_197, NODE_4_length_354103_cov_152_175837_147